Path2Models BMID000000141552: Glyoxylate and dicarboxylate metabolism
Organism: Porphyromonas gingivalis (strain ATCC BAA-308 / W83)
21 reactions and 15 genes.
The model assigns no subsystems; reactions are grouped by the KEGG pathway of their KEGG reaction, so a group may be only a fragment of its pathway. Arrows are two-way because the pipeline did not curate directions.

reaction | equation | compartment | EC | gene rule | PMID
MNXR2756_i: ATP:(R)-glycerate 3-phosphotransferase | H(+) + 3-phospho-D-glycerate + ADP <-> D-glycerate + ATP | intracellular | 2.7.1.31 | PG1859 or MetaCyc_GHX8_1678_MONOMER | -
MNXR2769_i: D-Glycerate:NAD+ 2-oxidoreductase | H(+) + NADH(2-) + 3-hydroxypyruvate <-> D-glycerate + NAD(+) | intracellular | 1.1.1.26, 1.1.1.29, 1.1.1.79, 1.1.1.81 | PG1190 or MetaCyc_GHX8_1079_MONOMER | -
MNXR3016_i: D-Glycerate:NADP+ 2-oxidoreductase | H(+) + 3-hydroxypyruvate + NADPH <-> D-glycerate + NADP(+) | intracellular | 1.1.1.79, 1.1.1.81, 1.1.1.92 | PG1190 | -
MNXR2760_i: glycolate:NADP+ oxidoreductase | H(+) + NADPH + glyoxylate <-> glycolate + NADP(+) | intracellular | 1.1.1.26, 1.1.1.79 | PG1190 | -
MNXR2759_i: Glycolate:NAD+ oxidoreductase | H(+) + NADH(2-) + glyoxylate <-> glycolate + NAD(+) | intracellular | 1.1.1.26, 1.1.1.29, 1.1.1.79 | PG1190 | -
MNXR2764_i: Glycolate:oxygen 2-oxidoreductase | hydrogen peroxide + glyoxylate <-> glycolate + dioxygen | intracellular | 1.1.3.-, 1.1.3.15 | PG1190 | -
MNXR56637_i: glycolate:acceptor 2-oxidoreductase | AH2 + glyoxylate <-> glycolate + an oxidized electron acceptor | intracellular | 1.1.99.14 | PG1190 | -
MNXR3464_i: (S)-malate:NAD+ oxidoreductase | H(+) + NADH(2-) + oxaloacetate <-> NAD(+) + (S)-malate | intracellular | 1.1.1.299, 1.1.1.37, 1.1.1.38 | PG1949 | -
MNXR9750_i: (S)-Malate:CoA ligase (ADP-forming) | CoA + ATP + (S)-malate <-> (S)-malyl-CoA + ADP + phosphate | intracellular | 6.2.1.9 | - | -
MNXR7109_i: (3S)-3-carboxy-3-hydroxypropanoyl-CoA glyoxylate-lyase (acetyl-CoA-forming) | acetyl-CoA(4-) + glyoxylate <-> (S)-malyl-CoA | intracellular | 4.1.3.24 | - | -
MNXR2758_i: glycine synthase | glycine + (6S)-5,6,7,8-tetrahydrofolate + NAD(+) <-> NADH(2-) + CO(2) + NH4(+) + (6R)-5,10-methylenetetrahydrofolate | intracellular | 1.4.4.2, 1.8.1.4, 2.1.2.10 | PG0950 or PG1559 or MetaCyc_GHX8_1406_MONOMER | -
MNXR2619_i: 5,10-Methylenetetrahydrofolate:glycine hydroxymethyltransferase | (6R)-5,10-methylenetetrahydrofolate + H2O + glycine <-> L-serine + (6S)-5,6,7,8-tetrahydrofolate | intracellular | 2.1.2.1 | PG0042 or PG1559 or MetaCyc_GHX8_40_MONOMER | -
MNXR5465_i: L-Serine:glyoxylate aminotransferase | L-serine + glyoxylate <-> glycine + 3-hydroxypyruvate | intracellular | 2.6.1.45 | PG0042 | -
MNXR2317_i: 10-Formyltetrahydrofolate amidohydrolase | H2O + 10-formyltetrahydrofolate(2-) <-> H(+) + formate + (6S)-5,6,7,8-tetrahydrofolate | intracellular | 3.5.1.10 | - | -
MNXR3604_i: (R)-Methylmalonyl-CoA CoA-carbonylmutase | succinyl-CoA(5-) <-> (R)-methylmalonyl-CoA(5-) | intracellular | 5.4.99.2 | PG1656 or PG1657 | -
MNXR3601_i: Methylmalonyl-CoA epimerase | (R)-methylmalonyl-CoA(5-) <-> (S)-methylmalonyl-CoA(5-) | intracellular | 5.1.99.1 | PG1613 | -
MNXR154_i: (3R)-3-Hydroxybutanoyl-CoA hydro-lyase | H2O + crotonoyl-CoA(4-) <-> (R)-3-hydroxybutanoyl-CoA(4-) | intracellular | 1.1.1.36, 4.2.1.55 | PG1079 | -
MNXR61288_i: (2S)-ethylmalonyl-CoA epimerase | (2S)-ethylmalonyl-CoA <-> (S)-ethylmalonyl-CoA | intracellular | 5.1.99.1 | PG1613 | -
MNXR443_i: citrate hydro-lyase (cis-aconitate-forming) | H2O + cis-aconitate(3-) <-> citrate | intracellular | 4.2.1.3, 4.2.1.4 | - | -
MNXR1298_i: acetyl-CoA:oxaloacetate C-acetyltransferase (thioester-hydrolysing) | H2O + acetyl-CoA(4-) + oxaloacetate <-> H(+) + CoA + citrate | intracellular | 2.3.3.1, 2.3.3.3, 4.1.3.7 | - | -
MNXR35431_i: L-glutamate:ferredoxin oxidoreductase (transaminating) | 2 H(+) + 2 reduced ferredoxin + 2-oxoglutarate + L-glutamine zwitterion <-> 2 oxidized ferredoxin + 2 L-glutamate | intracellular | 1.4.7.1 | MetaCyc_GHX8_1831_MONOMER | -